A KEGG organism pathway
Organism: Pseudomonas paraeruginosa (Prokaryotes > Bacteria > other Gammaproteobacteria > Pseudomonas)
Projected from a reference pathway through KEGG orthologs, so not all of it need apply to this organism.
Only part of this genome's gene assignments is listed here.

[Reactions]
  S-Adenosyl-L-methionine => S-Adenosylmethioninamine. S-Adenosyl-L-methionine + H+ <=> S-Adenosylmethioninamine + CO2 (R00178, EC 4.1.1.50). Catalysed by S-adenosylmethionine decarboxylase: speD (B7D75_24760).
  S-Methyl-5-thio-D-ribose 1-phosphate <=> S-Methyl-5-thio-D-ribulose 1-phosphate (R04420, EC 5.3.1.23). Catalysed by methylthioribose-1-phosphate isomerase: mtnA (B7D75_09160).
  S-Methyl-5-thio-D-ribulose 1-phosphate => 2,3-Diketo-5-methylthiopentyl-1-phosphate. S-Methyl-5-thio-D-ribulose 1-phosphate <=> 2,3-Diketo-5-methylthiopentyl-1-phosphate + H2O (R07392, EC 4.2.1.109). Catalysed by methylthioribulose-1-phosphate dehydratase: B7D75_16455.
  4-Methylthio-2-oxobutanoic acid => L-Methionine. 4-Methylthio-2-oxobutanoic acid + L-Glutamate <=> L-Methionine + 2-Oxoglutarate (R07396, EC 2.6.1.57). Catalysed by aromatic-amino-acid transaminase: B7D75_09330.
  4-Phospho-L-aspartate => L-Aspartate 4-semialdehyde. L-Aspartate 4-semialdehyde + Orthophosphate + NADP+ <=> 4-Phospho-L-aspartate + NADPH + H+ (R02291, EC 1.2.1.11). Catalysed by aspartate-semialdehyde dehydrogenase: asd (B7D75_09465).
  L-Homoserine <=> O-Succinyl-L-homoserine. Succinyl-CoA + L-Homoserine <=> CoA + O-Succinyl-L-homoserine (R01777, EC 2.3.1.46). Catalysed by homoserine O-acetyltransferase/O-succinyltransferase: B7D75_01955.
  L-Cystathionine <=> L-Cysteine. L-Cystathionine + H2O <=> L-Cysteine + Ammonia + 2-Oxobutanoate (R01001, EC 4.4.1.1). Catalysed by cystathionine gamma-lyase: B7D75_02010.
  L-Serine <=> O-Acetyl-L-serine. L-Serine + Acetyl-CoA <=> O-Acetyl-L-serine + CoA (R00586, EC 2.3.1.30). Catalysed by serine O-acetyltransferase: cysE (B7D75_05985).
  S-Adenosyl-L-methionine => N-Acyl-L-homoserine lactone + 5'-Methylthioadenosine. Acyl-[acyl-carrier protein] + S-Adenosyl-L-methionine <=> Acyl-carrier protein + 5'-Methylthioadenosine + N-Acyl-L-homoserine lactone (R08940, EC 2.3.1.184). Catalysed by acyl homoserine lactone synthase: B7D75_17755; acyl homoserine lactone synthase: B7D75_07650.
  L-Homoserine => O-Acetyl-L-homoserine. Acetyl-CoA + L-Homoserine <=> CoA + O-Acetyl-L-homoserine (R01776, EC 2.3.1.31). Catalysed by homoserine O-acetyltransferase/O-succinyltransferase: B7D75_01955.
  2-Oxobutanoate <=> (S)-2-Aminobutanoate. (S)-2-Aminobutanoate + 2-Oxoglutarate <=> 2-Oxobutanoate + L-Glutamate (R10991, EC 2.6.1.42). Catalysed by branched-chain amino acid aminotransferase: B7D75_26025.
  (S)-2-Aminobutanoate => gamma-L-Glutamyl-L-2-aminobutyrate. ATP + L-Glutamate + (S)-2-Aminobutanoate <=> ADP + Orthophosphate + gamma-L-Glutamyl-L-2-aminobutyrate (R10993, EC 6.3.2.2). Catalysed by glutamate---cysteine ligase: gshA (B7D75_26980).
  L-Cysteine <=> Pyruvate. L-Cysteine + H2O <=> Hydrogen sulfide + Pyruvate + Ammonia (R00782, EC 4.4.1.1). Catalysed by cystathionine gamma-lyase: B7D75_02010.
  3-Sulfino-L-alanine => 3-Sulfinylpyruvate. 3-Sulfino-L-alanine + 2-Oxoglutarate <=> 3-Sulfinylpyruvate + L-Glutamate (R02619, EC 2.6.1.1). Catalysed by aspartate aminotransferase: B7D75_20940.
  Mercaptopyruvate => Pyruvate. Mercaptopyruvate + Thioredoxin <=> Hydrogen sulfide + Pyruvate + Thioredoxin disulfide (R03105, EC 2.8.1.2). Catalysed by thiosulfate/3-mercaptopyruvate sulfurtransferase: B7D75_25775.
  L-Cysteine <=> Mercaptopyruvate. L-Cysteine + 2-Oxoglutarate <=> Mercaptopyruvate + Glutamate (R00896, EC 2.6.1.1). Catalysed by aspartate aminotransferase: B7D75_20940.
  L-Cysteate <=> 3-Sulfopyruvate. L-Cysteate + 2-Oxoglutarate <=> 3-Sulfopyruvate + L-Glutamate (R02433, EC 2.6.1.1). Catalysed by aspartate aminotransferase: B7D75_20940.
  L-Cystine => Thiocysteine. L-Cystine + H2O <=> Pyruvate + Ammonia + Thiocysteine (R02408, EC 4.4.1.1). Catalysed by cystathionine gamma-lyase: B7D75_02010.
  3-Phosphonooxypyruvate <=> 3-Phospho-D-glycerate. 3-Phospho-D-glycerate + NAD+ <=> 3-Phosphonooxypyruvate + NADH + H+ (R01513, EC 1.1.1.95). Catalysed by D-3-phosphoglycerate dehydrogenase / 2-oxoglutarate reductase: B7D75_01560.
  1-Aminocyclopropane-1-carboxylate => 2-Oxobutanoate. 1-Aminocyclopropane-1-carboxylate + H2O <=> 2-Oxobutanoate + Ammonia (R00997, EC 3.5.99.7). Catalysed by 1-aminocyclopropane-1-carboxylate deaminase: B7D75_09615.

Name of this pathway: Cysteine and methionine metabolism - Pseudomonas paraeruginosa
KEGG pathway ppaa00270
Class: Metabolism > Amino acid metabolism

[Modules complete in this genome]
  Cysteine biosynthesis, serine => cysteine (M00021)
